Reactions with no subsystem in Saccharomyces cerevisiae S288C (part 119 of 128)
Subsystem of modelSCE_SOD (edkerk/pcSecYeastSpecies), a genome-scale metabolic model of Saccharomyces cerevisiae S288C. It holds 21258 reactions and 874 genes.

- 560 H2O + 560 ATP + YIR012W_subunit -> 560 H+ + 560 phosphate + 38 L-glutamate + 13 L-methionine + 24 L-alanine + 20 L-glutamine + 560 ADP + 27 L-aspartate + 37 L-glycine + 5 L-arginine + 22 L-asparagine + 32 L-serine + 11 L-cysteine + 12 L-histidine + 23 L-isoleucine + 13 L-proline + 30 L-threonine + 8 L-tryptophan + 5 L-tyrosine + 38 L-leucine + 18 L-lysine + 20 L-phenylalanine + 36 L-valine in the cytoplasm. r_YIR012W_subunit_degradation, no gene assigned.
- YJL001W_peptide -> YJL001W_folding in the cytoplasm. YJL001W folding into c, no gene assigned.
- YJL001W_folding -> YJL001W_misfolding in the cytoplasm. YJL001W Misfolding, no gene assigned.
- YJL001W_misfolding -> YJL001W_subunit in the cytoplasm. YJL001W Misfolding, no gene assigned.
- 279 H2O + 279 ATP + YJL001W_subunit -> 279 H+ + 279 phosphate + 12 L-glutamate + 5 L-methionine + 17 L-alanine + 6 L-glutamine + 279 ADP + 14 L-aspartate + 20 L-glycine + 8 L-arginine + 8 L-asparagine + 16 L-serine + 4 L-cysteine + 4 L-histidine + 17 L-isoleucine + 4 L-proline + 17 L-threonine + 2 L-tryptophan + 12 L-tyrosine + 14 L-leucine + 14 L-lysine + 6 L-phenylalanine + 16 L-valine in the cytoplasm. r_YJL001W_subunit_degradation, no gene assigned.
- YJL122W_peptide -> YJL122W_folding in the cytoplasm. YJL122W folding into c, no gene assigned.
- YJL122W_folding -> YJL122W_misfolding in the cytoplasm. YJL122W Misfolding, no gene assigned.
- YJL122W_misfolding -> YJL122W_subunit in the cytoplasm. YJL122W Misfolding, no gene assigned.
- 227 H2O + 227 ATP + YJL122W_subunit -> 227 H+ + 227 phosphate + 10 L-glutamate + 3 L-methionine + 13 L-alanine + 7 L-glutamine + 227 ADP + 8 L-aspartate + 9 L-glycine + 9 L-arginine + 12 L-asparagine + 21 L-serine + 3 L-histidine + 8 L-isoleucine + 6 L-proline + 11 L-threonine + L-tryptophan + 2 L-tyrosine + 19 L-leucine + 23 L-lysine + 3 L-phenylalanine + 8 L-valine in the cytoplasm. r_YJL122W_subunit_degradation, no gene assigned.
- YJL136C_peptide -> YJL136C_folding in the cytoplasm. YJL136C folding into c, no gene assigned.
- YJL136C_folding -> YJL136C_misfolding in the cytoplasm. YJL136C Misfolding, no gene assigned.
- YJL136C_misfolding -> YJL136C_subunit in the cytoplasm. YJL136C Misfolding, no gene assigned.
- 113 H2O + 113 ATP + YJL136C_subunit -> 113 H+ + 113 phosphate + 6 L-glutamate + 2 L-methionine + 7 L-alanine + 3 L-glutamine + 113 ADP + 7 L-aspartate + 6 L-glycine + 7 L-arginine + 6 L-asparagine + 8 L-serine + L-cysteine + L-histidine + 5 L-isoleucine + 2 L-proline + 2 L-threonine + L-tryptophan + 5 L-tyrosine + 7 L-leucine + 5 L-lysine + 7 L-valine in the cytoplasm. r_YJL136C_subunit_degradation, no gene assigned.
- YJL177W_peptide -> YJL177W_folding in the cytoplasm. YJL177W folding into c, no gene assigned.
- YJL177W_folding -> YJL177W_misfolding in the cytoplasm. YJL177W Misfolding, no gene assigned.
- YJL177W_misfolding -> YJL177W_subunit in the cytoplasm. YJL177W Misfolding, no gene assigned.
- 239 H2O + 239 ATP + YJL177W_subunit -> 239 H+ + 239 phosphate + 10 L-glutamate + 2 L-methionine + 27 L-alanine + 12 L-glutamine + 239 ADP + 3 L-aspartate + 10 L-glycine + 19 L-arginine + 8 L-asparagine + 14 L-serine + 4 L-histidine + 8 L-isoleucine + 5 L-proline + 11 L-threonine + 2 L-tryptophan + 6 L-tyrosine + 10 L-leucine + 17 L-lysine + 5 L-phenylalanine + 12 L-valine in the cytoplasm. r_YJL177W_subunit_degradation, no gene assigned.
- YJL189W_peptide -> YJL189W_folding in the cytoplasm. YJL189W folding into c, no gene assigned.
- YJL189W_folding -> YJL189W_misfolding in the cytoplasm. YJL189W Misfolding, no gene assigned.
- YJL189W_misfolding -> YJL189W_subunit in the cytoplasm. YJL189W Misfolding, no gene assigned.
- 66 H2O + 66 ATP + YJL189W_subunit -> 66 H+ + 66 phosphate + 4 L-methionine + 5 L-alanine + 4 L-glutamine + 66 ADP + 9 L-arginine + 6 L-asparagine + L-serine + 4 L-isoleucine + 2 L-proline + 3 L-threonine + 2 L-tryptophan + L-tyrosine + 2 L-leucine + 8 L-lysine + L-phenylalanine in the cytoplasm. r_YJL189W_subunit_degradation, no gene assigned.
- YJL190C_peptide -> YJL190C_folding in the cytoplasm. YJL190C folding into c, no gene assigned.
- YJL190C_folding -> YJL190C_misfolding in the cytoplasm. YJL190C Misfolding, no gene assigned.
- YJL190C_misfolding -> YJL190C_subunit in the cytoplasm. YJL190C Misfolding, no gene assigned.
- 169 H2O + 169 ATP + YJL190C_subunit -> 169 H+ + 169 phosphate + 6 L-glutamate + 4 L-methionine + 8 L-alanine + 5 L-glutamine + 169 ADP + 5 L-aspartate + 11 L-glycine + 9 L-arginine + 7 L-asparagine + 8 L-serine + L-cysteine + 4 L-histidine + 13 L-isoleucine + 3 L-proline + 5 L-threonine + L-tryptophan + 4 L-tyrosine + 10 L-leucine + 11 L-lysine + 5 L-phenylalanine + 11 L-valine in the cytoplasm. r_YJL190C_subunit_degradation, no gene assigned.
- YJL191W_peptide -> YJL191W_folding in the cytoplasm. YJL191W folding into c, no gene assigned.
- YJL191W_folding -> YJL191W_misfolding in the cytoplasm. YJL191W Misfolding, no gene assigned.
- YJL191W_misfolding -> YJL191W_subunit in the cytoplasm. YJL191W Misfolding, no gene assigned.
- 179 H2O + 179 ATP + YJL191W_subunit -> 179 H+ + 179 phosphate + 4 L-glutamate + 4 L-methionine + 18 L-alanine + 4 L-glutamine + 179 ADP + 9 L-aspartate + 15 L-glycine + 15 L-arginine + 3 L-asparagine + 8 L-serine + L-cysteine + 2 L-histidine + 6 L-isoleucine + 5 L-proline + 11 L-threonine + 2 L-tyrosine + 7 L-leucine + 9 L-lysine + 3 L-phenylalanine + 13 L-valine in the cytoplasm. r_YJL191W_subunit_degradation, no gene assigned.
- YJR094W_A_peptide -> YJR094W_A_folding in the cytoplasm. YJR094W_A folding into c, no gene assigned.
- YJR094W_A_folding -> YJR094W_A_misfolding in the cytoplasm. YJR094W_A Misfolding, no gene assigned.
- YJR094W_A_misfolding -> YJR094W_A_subunit in the cytoplasm. YJR094W_A Misfolding, no gene assigned.
- 119 H2O + 119 ATP + YJR094W_A_subunit -> 119 H+ + 119 phosphate + 3 L-glutamate + 3 L-methionine + 11 L-alanine + 3 L-glutamine + 119 ADP + L-aspartate + 9 L-glycine + 10 L-arginine + 6 L-serine + 5 L-cysteine + L-histidine + 4 L-isoleucine + 9 L-threonine + L-tryptophan + 4 L-tyrosine + 3 L-leucine + 11 L-lysine + L-phenylalanine + 8 L-valine in the cytoplasm. r_YJR094W_A_subunit_degradation, no gene assigned.
- YJR123W_peptide -> YJR123W_folding in the cytoplasm. YJR123W folding into c, no gene assigned.
- YJR123W_folding -> YJR123W_misfolding in the cytoplasm. YJR123W Misfolding, no gene assigned.
- YJR123W_misfolding -> YJR123W_subunit in the cytoplasm. YJR123W Misfolding, no gene assigned.
- 292 H2O + 292 ATP + YJR123W_subunit -> 292 H+ + 292 phosphate + 20 L-glutamate + 4 L-methionine + 24 L-alanine + 11 L-glutamine + 292 ADP + 10 L-aspartate + 10 L-glycine + 17 L-arginine + 13 L-asparagine + 9 L-serine + L-cysteine + 2 L-histidine + 17 L-isoleucine + 9 L-proline + 16 L-threonine + L-tryptophan + 3 L-tyrosine + 14 L-leucine + 15 L-lysine + 7 L-phenylalanine + 23 L-valine in the cytoplasm. r_YJR123W_subunit_degradation, no gene assigned.
- YJR145C_peptide -> YJR145C_folding in the cytoplasm. YJR145C folding into c, no gene assigned.
- YJR145C_folding -> YJR145C_misfolding in the cytoplasm. YJR145C Misfolding, no gene assigned.
- YJR145C_misfolding -> YJR145C_subunit in the cytoplasm. YJR145C Misfolding, no gene assigned.
- 339 H2O + 339 ATP + YJR145C_subunit -> 339 H+ + 339 phosphate + 9 L-glutamate + 4 L-methionine + 15 L-alanine + 5 L-glutamine + 339 ADP + 18 L-aspartate + 24 L-glycine + 22 L-arginine + 10 L-asparagine + 8 L-serine + L-cysteine + 10 L-histidine + 16 L-isoleucine + 12 L-proline + 14 L-threonine + L-tryptophan + 9 L-tyrosine + 25 L-leucine + 27 L-lysine + 9 L-phenylalanine + 23 L-valine in the cytoplasm. r_YJR145C_subunit_degradation, no gene assigned.
- YKL006W_peptide -> YKL006W_folding in the cytoplasm. YKL006W folding into c, no gene assigned.
- YKL006W_folding -> YKL006W_misfolding in the cytoplasm. YKL006W Misfolding, no gene assigned.
- YKL006W_misfolding -> YKL006W_subunit in the cytoplasm. YKL006W Misfolding, no gene assigned.
- 179 H2O + 179 ATP + YKL006W_subunit -> 179 H+ + 179 phosphate + 5 L-glutamate + 3 L-methionine + 22 L-alanine + 7 L-glutamine + 179 ADP + 4 L-aspartate + 7 L-glycine + 11 L-arginine + 2 L-asparagine + 7 L-serine + L-cysteine + 8 L-isoleucine + 4 L-proline + 7 L-threonine + 4 L-tryptophan + L-tyrosine + 11 L-leucine + 17 L-lysine + 3 L-phenylalanine + 15 L-valine in the cytoplasm. r_YKL006W_subunit_degradation, no gene assigned.
- YKL143W_peptide -> YKL143W_folding in the cytoplasm. YKL143W folding into c, no gene assigned.
- YKL143W_folding -> YKL143W_misfolding in the cytoplasm. YKL143W Misfolding, no gene assigned.
- YKL143W_misfolding -> YKL143W_subunit in the cytoplasm. YKL143W Misfolding, no gene assigned.
- 601 H2O + 601 ATP + YKL143W_subunit -> 601 H+ + 601 phosphate + 60 L-glutamate + 10 L-methionine + 24 L-alanine + 20 L-glutamine + 601 ADP + 53 L-aspartate + 20 L-glycine + 22 L-arginine + 26 L-asparagine + 37 L-serine + 7 L-histidine + 19 L-isoleucine + 16 L-proline + 13 L-threonine + L-tryptophan + 16 L-tyrosine + 32 L-leucine + 44 L-lysine + 19 L-phenylalanine + 25 L-valine in the cytoplasm. r_YKL143W_subunit_degradation, no gene assigned.
- YKL145W_peptide -> YKL145W_folding in the cytoplasm. YKL145W folding into c, no gene assigned.
- YKL145W_folding -> YKL145W_misfolding in the cytoplasm. YKL145W Misfolding, no gene assigned.
- YKL145W_misfolding -> YKL145W_subunit in the cytoplasm. YKL145W Misfolding, no gene assigned.
- 607 H2O + 607 ATP + YKL145W_subunit -> 607 H+ + 607 phosphate + 38 L-glutamate + 13 L-methionine + 32 L-alanine + 12 L-glutamine + 607 ADP + 40 L-aspartate + 36 L-glycine + 33 L-arginine + 19 L-asparagine + 26 L-serine + 6 L-cysteine + 3 L-histidine + 29 L-isoleucine + 26 L-proline + 26 L-threonine + 3 L-tryptophan + 11 L-tyrosine + 35 L-leucine + 36 L-lysine + 14 L-phenylalanine + 30 L-valine in the cytoplasm. r_YKL145W_subunit_degradation, no gene assigned.
- YKL156W_peptide -> YKL156W_folding in the cytoplasm. YKL156W folding into c, no gene assigned.
- YKL156W_folding -> YKL156W_misfolding in the cytoplasm. YKL156W Misfolding, no gene assigned.
- YKL156W_misfolding -> YKL156W_subunit in the cytoplasm. YKL156W Misfolding, no gene assigned.
- 106 H2O + 106 ATP + YKL156W_subunit -> 106 H+ + 106 phosphate + 3 L-glutamate + 2 L-methionine + 6 L-alanine + 3 L-glutamine + 106 ADP + 2 L-aspartate + 5 L-glycine + 4 L-arginine + L-asparagine + 7 L-serine + 5 L-cysteine + 3 L-histidine + 2 L-isoleucine + 4 L-proline + 10 L-threonine + L-tyrosine + 9 L-leucine + 7 L-lysine + 3 L-phenylalanine + 6 L-valine in the cytoplasm. r_YKL156W_subunit_degradation, no gene assigned.
- YKL180W_peptide -> YKL180W_folding in the cytoplasm. YKL180W folding into c, no gene assigned.
- YKL180W_folding -> YKL180W_misfolding in the cytoplasm. YKL180W Misfolding, no gene assigned.
- YKL180W_misfolding -> YKL180W_subunit in the cytoplasm. YKL180W Misfolding, no gene assigned.
- 239 H2O + 239 ATP + YKL180W_subunit -> 239 H+ + 239 phosphate + 11 L-glutamate + 2 L-methionine + 28 L-alanine + 12 L-glutamine + 239 ADP + 2 L-aspartate + 10 L-glycine + 19 L-arginine + 8 L-asparagine + 13 L-serine + 4 L-histidine + 8 L-isoleucine + 5 L-proline + 11 L-threonine + 2 L-tryptophan + 6 L-tyrosine + 10 L-leucine + 17 L-lysine + 5 L-phenylalanine + 12 L-valine in the cytoplasm. r_YKL180W_subunit_degradation, no gene assigned.
- YKR057W_peptide -> YKR057W_folding in the cytoplasm. YKR057W folding into c, no gene assigned.
- YKR057W_folding -> YKR057W_misfolding in the cytoplasm. YKR057W Misfolding, no gene assigned.
- YKR057W_misfolding -> YKR057W_subunit in the cytoplasm. YKR057W Misfolding, no gene assigned.
- 113 H2O + 113 ATP + YKR057W_subunit -> 113 H+ + 113 phosphate + 6 L-glutamate + 2 L-methionine + 7 L-alanine + 3 L-glutamine + 113 ADP + 7 L-aspartate + 6 L-glycine + 7 L-arginine + 6 L-asparagine + 8 L-serine + L-cysteine + L-histidine + 4 L-isoleucine + 2 L-proline + 2 L-threonine + L-tryptophan + 5 L-tyrosine + 7 L-leucine + 5 L-lysine + 8 L-valine in the cytoplasm. r_YKR057W_subunit_degradation, no gene assigned.
- YLL024C_peptide -> YLL024C_translocate_1 in the cytoplasm. YLL024C_Post_translation_PSTA_sec_RAC_complex, no gene assigned.
- H2O + ATP + YLL024C_translocate_1 -> H+ + phosphate + ADP + YLL024C_translocate_2 in the cytoplasm. YLL024C_Post_translation_PSTA_sec_Ssa1_Ydj1_Snl1_complex, no gene assigned.
- YLL024C_translocate_2 -> YLL024C_translocate_3 in the cytoplasm. YLL024C_Post_translation_PSTA_sec_SEC61SEC63C_complex, no gene assigned.
- YLL045C_peptide -> YLL045C_folding in the cytoplasm. YLL045C folding into c, no gene assigned.
- YLL045C_folding -> YLL045C_misfolding in the cytoplasm. YLL045C Misfolding, no gene assigned.
- YLL045C_misfolding -> YLL045C_subunit in the cytoplasm. YLL045C Misfolding, no gene assigned.
- 332 H2O + 332 ATP + YLL045C_subunit -> 332 H+ + 332 phosphate + 13 L-glutamate + 4 L-methionine + 35 L-alanine + 9 L-glutamine + 332 ADP + 10 L-aspartate + 13 L-glycine + 11 L-arginine + 12 L-asparagine + 12 L-serine + L-cysteine + 3 L-histidine + 12 L-isoleucine + 15 L-proline + 14 L-threonine + 2 L-tryptophan + 8 L-tyrosine + 21 L-leucine + 37 L-lysine + 7 L-phenylalanine + 18 L-valine in the cytoplasm. r_YLL045C_subunit_degradation, no gene assigned.
- YLR009W_peptide -> YLR009W_folding in the cytoplasm. YLR009W folding into c, no gene assigned.
- YLR009W_folding -> YLR009W_misfolding in the cytoplasm. YLR009W Misfolding, no gene assigned.
- YLR009W_misfolding -> YLR009W_subunit in the cytoplasm. YLR009W Misfolding, no gene assigned.
- 258 H2O + 258 ATP + YLR009W_subunit -> 258 H+ + 258 phosphate + 29 L-glutamate + 6 L-methionine + 15 L-alanine + 8 L-glutamine + 258 ADP + 7 L-aspartate + 4 L-glycine + 26 L-arginine + 9 L-asparagine + 9 L-serine + 5 L-cysteine + 3 L-histidine + 9 L-isoleucine + 5 L-proline + 6 L-threonine + L-tryptophan + 4 L-tyrosine + 13 L-leucine + 23 L-lysine + 10 L-phenylalanine + 8 L-valine in the cytoplasm. r_YLR009W_subunit_degradation, no gene assigned.
- YLR022C_peptide -> YLR022C_folding in the cytoplasm. YLR022C folding into c, no gene assigned.
- YLR022C_folding -> YLR022C_misfolding in the cytoplasm. YLR022C Misfolding, no gene assigned.
- YLR022C_misfolding -> YLR022C_subunit in the cytoplasm. YLR022C Misfolding, no gene assigned.
- 325 H2O + 325 ATP + YLR022C_subunit -> 325 H+ + 325 phosphate + 17 L-glutamate + 10 L-methionine + 12 L-alanine + 14 L-glutamine + 325 ADP + 12 L-aspartate + 8 L-glycine + 9 L-arginine + 14 L-asparagine + 14 L-serine + 5 L-cysteine + 4 L-histidine + 21 L-isoleucine + 14 L-proline + 12 L-threonine + L-tryptophan + 4 L-tyrosine + 24 L-leucine + 30 L-lysine + 4 L-phenylalanine + 22 L-valine in the cytoplasm. r_YLR022C_subunit_degradation, no gene assigned.
- YLR029C_peptide -> YLR029C_folding in the cytoplasm. YLR029C folding into c, no gene assigned.
- YLR029C_folding -> YLR029C_misfolding in the cytoplasm. YLR029C Misfolding, no gene assigned.
- YLR029C_misfolding -> YLR029C_subunit in the cytoplasm. YLR029C Misfolding, no gene assigned.
- 265 H2O + 265 ATP + YLR029C_subunit -> 265 H+ + 265 phosphate + 8 L-glutamate + 2 L-methionine + 15 L-alanine + 10 L-glutamine + 265 ADP + 6 L-aspartate + 13 L-glycine + 33 L-arginine + 12 L-asparagine + 6 L-serine + L-cysteine + 5 L-histidine + 6 L-isoleucine + 7 L-proline + 10 L-threonine + 5 L-tryptophan + 12 L-tyrosine + 13 L-leucine + 22 L-lysine + 4 L-phenylalanine + 15 L-valine in the cytoplasm. r_YLR029C_subunit_degradation, no gene assigned.
- YLR048W_peptide -> YLR048W_folding in the cytoplasm. YLR048W folding into c, no gene assigned.
- YLR048W_folding -> YLR048W_misfolding in the cytoplasm. YLR048W Misfolding, no gene assigned.
- YLR048W_misfolding -> YLR048W_subunit in the cytoplasm. YLR048W Misfolding, no gene assigned.
- 327 H2O + 327 ATP + YLR048W_subunit -> 327 H+ + 327 phosphate + 27 L-glutamate + 3 L-methionine + 32 L-alanine + 8 L-glutamine + 327 ADP + 12 L-aspartate + 12 L-glycine + 15 L-arginine + 12 L-asparagine + 10 L-serine + L-cysteine + 5 L-histidine + 15 L-isoleucine + 16 L-proline + 15 L-threonine + 5 L-tryptophan + 7 L-tyrosine + 20 L-leucine + 7 L-lysine + 8 L-phenylalanine + 23 L-valine in the cytoplasm. r_YLR048W_subunit_degradation, no gene assigned.
- YLR061W_peptide -> YLR061W_folding in the cytoplasm. YLR061W folding into c, no gene assigned.
- YLR061W_folding -> YLR061W_misfolding in the cytoplasm. YLR061W Misfolding, no gene assigned.
- YLR061W_misfolding -> YLR061W_subunit in the cytoplasm. YLR061W Misfolding, no gene assigned.
- 157 H2O + 157 ATP + YLR061W_subunit -> 157 H+ + 157 phosphate + 11 L-glutamate + 2 L-methionine + 8 L-alanine + 3 L-glutamine + 157 ADP + 7 L-aspartate + 6 L-glycine + 4 L-arginine + 6 L-asparagine + 7 L-serine + L-histidine + 4 L-isoleucine + 4 L-proline + 13 L-threonine + L-tryptophan + 7 L-tyrosine + 7 L-leucine + 13 L-lysine + 5 L-phenylalanine + 13 L-valine in the cytoplasm. r_YLR061W_subunit_degradation, no gene assigned.
- YLR074C_peptide -> YLR074C_folding in the cytoplasm. YLR074C folding into c, no gene assigned.
- YLR074C_folding -> YLR074C_misfolding in the cytoplasm. YLR074C Misfolding, no gene assigned.
- YLR074C_misfolding -> YLR074C_subunit in the cytoplasm. YLR074C Misfolding, no gene assigned.
- 215 H2O + 215 ATP + YLR074C_subunit -> 215 H+ + 215 phosphate + 14 L-glutamate + 3 L-methionine + 18 L-alanine + 6 L-glutamine + 215 ADP + 7 L-aspartate + 7 L-glycine + 9 L-arginine + 8 L-asparagine + 10 L-serine + 2 L-cysteine + 5 L-histidine + 4 L-isoleucine + 6 L-proline + 16 L-threonine + L-tryptophan + 7 L-tyrosine + 17 L-leucine + 16 L-lysine + L-phenylalanine + 10 L-valine in the cytoplasm. r_YLR074C_subunit_degradation, no gene assigned.
- YLR075W_peptide -> YLR075W_folding in the cytoplasm. YLR075W folding into c, no gene assigned.
- YLR075W_folding -> YLR075W_misfolding in the cytoplasm. YLR075W Misfolding, no gene assigned.
- YLR075W_misfolding -> YLR075W_subunit in the cytoplasm. YLR075W Misfolding, no gene assigned.
- 287 H2O + 287 ATP + YLR075W_subunit -> 287 H+ + 287 phosphate + 12 L-glutamate + 5 L-methionine + 20 L-alanine + 8 L-glutamine + 287 ADP + 11 L-aspartate + 14 L-glycine + 22 L-arginine + 9 L-asparagine + 12 L-serine + 4 L-cysteine + 5 L-histidine + 10 L-isoleucine + 10 L-proline + 5 L-threonine + 2 L-tryptophan + 9 L-tyrosine + 17 L-leucine + 22 L-lysine + 10 L-phenylalanine + 15 L-valine in the cytoplasm. r_YLR075W_subunit_degradation, no gene assigned.
- YLR185W_peptide -> YLR185W_folding in the cytoplasm. YLR185W folding into c, no gene assigned.
- YLR185W_folding -> YLR185W_misfolding in the cytoplasm. YLR185W Misfolding, no gene assigned.
- YLR185W_misfolding -> YLR185W_subunit in the cytoplasm. YLR185W Misfolding, no gene assigned.
- 114 H2O + 114 ATP + YLR185W_subunit -> 114 H+ + 114 phosphate + 3 L-methionine + 7 L-alanine + 2 L-glutamine + 114 ADP + 10 L-glycine + 11 L-arginine + 4 L-asparagine + 10 L-serine + 4 L-cysteine + 5 L-histidine + 2 L-proline + 8 L-threonine + L-tryptophan + 3 L-tyrosine + 2 L-leucine + 11 L-lysine + 4 L-phenylalanine + 2 L-valine in the cytoplasm. r_YLR185W_subunit_degradation, no gene assigned.
- YLR264W_peptide -> YLR264W_folding in the cytoplasm. YLR264W folding into c, no gene assigned.
- YLR264W_folding -> YLR264W_misfolding in the cytoplasm. YLR264W Misfolding, no gene assigned.
- YLR264W_misfolding -> YLR264W_subunit in the cytoplasm. YLR264W Misfolding, no gene assigned.
- 87 H2O + 87 ATP + YLR264W_subunit -> 87 H+ + 87 phosphate + 6 L-glutamate + 3 L-methionine + 2 L-alanine + L-glutamine + 87 ADP + 3 L-aspartate + 5 L-glycine + 10 L-arginine + 2 L-asparagine + 4 L-serine + 3 L-isoleucine + 2 L-proline + 6 L-threonine + 6 L-leucine + 4 L-lysine + L-phenylalanine + 10 L-valine in the cytoplasm. r_YLR264W_subunit_degradation, no gene assigned.
- YLR287C_A_peptide -> YLR287C_A_folding in the cytoplasm. YLR287C_A folding into c, no gene assigned.
- YLR287C_A_folding -> YLR287C_A_misfolding in the cytoplasm. YLR287C_A Misfolding, no gene assigned.
- YLR287C_A_misfolding -> YLR287C_A_subunit in the cytoplasm. YLR287C_A Misfolding, no gene assigned.
- 81 H2O + 81 ATP + YLR287C_A_subunit -> 81 H+ + 81 phosphate + 2 L-glutamate + 3 L-methionine + 4 L-alanine + 2 L-glutamine + 81 ADP + 5 L-glycine + 7 L-arginine + 3 L-asparagine + 3 L-serine + L-histidine + 5 L-proline + 4 L-threonine + 2 L-tyrosine + 4 L-leucine + 11 L-lysine + L-phenylalanine + 7 L-valine in the cytoplasm. r_YLR287C_A_subunit_degradation, no gene assigned.
- YLR325C_peptide -> YLR325C_folding in the cytoplasm. YLR325C folding into c, no gene assigned.
- YLR325C_folding -> YLR325C_misfolding in the cytoplasm. YLR325C Misfolding, no gene assigned.
- YLR325C_misfolding -> YLR325C_subunit in the cytoplasm. YLR325C Misfolding, no gene assigned.
- 101 H2O + 101 ATP + YLR325C_subunit -> 101 H+ + 101 phosphate + 2 L-glutamate + 2 L-methionine + 6 L-alanine + 3 L-glutamine + 101 ADP + 3 L-aspartate + 3 L-glycine + 6 L-arginine + 4 L-asparagine + 4 L-serine + 5 L-isoleucine + 3 L-proline + 7 L-threonine + L-tyrosine + 9 L-leucine + 13 L-lysine + 3 L-phenylalanine + 5 L-valine in the cytoplasm. r_YLR325C_subunit_degradation, no gene assigned.
- YLR333C_peptide -> YLR333C_folding in the cytoplasm. YLR333C folding into c, no gene assigned.
- YLR333C_folding -> YLR333C_misfolding in the cytoplasm. YLR333C Misfolding, no gene assigned.
- YLR333C_misfolding -> YLR333C_subunit in the cytoplasm. YLR333C Misfolding, no gene assigned.
- 140 H2O + 140 ATP + YLR333C_subunit -> 140 H+ + 140 phosphate + 5 L-glutamate + 3 L-methionine + 15 L-alanine + 5 L-glutamine + 140 ADP + 4 L-aspartate + 5 L-glycine + 7 L-arginine + 10 L-serine + 3 L-histidine + 8 L-isoleucine + 4 L-proline + 2 L-threonine + L-tryptophan + 4 L-tyrosine + 9 L-leucine + 18 L-lysine + 6 L-valine in the cytoplasm. r_YLR333C_subunit_degradation, no gene assigned.
- YLR340W_peptide -> YLR340W_folding in the cytoplasm. YLR340W folding into c, no gene assigned.
- YLR340W_folding -> YLR340W_misfolding in the cytoplasm. YLR340W Misfolding, no gene assigned.
- YLR340W_misfolding -> YLR340W_subunit in the cytoplasm. YLR340W Misfolding, no gene assigned.
- 405 H2O + 405 ATP + YLR340W_subunit -> 405 H+ + 405 phosphate + 27 L-glutamate + 7 L-methionine + 36 L-alanine + 6 L-glutamine + 405 ADP + 17 L-aspartate + 22 L-glycine + 13 L-arginine + 14 L-asparagine + 22 L-serine + 4 L-histidine + 18 L-isoleucine + 15 L-proline + 14 L-threonine + L-tryptophan + 9 L-tyrosine + 25 L-leucine + 15 L-lysine + 15 L-phenylalanine + 33 L-valine in the cytoplasm. r_YLR340W_subunit_degradation, no gene assigned.
- YLR344W_peptide -> YLR344W_folding in the cytoplasm. YLR344W folding into c, no gene assigned.
- YLR344W_folding -> YLR344W_misfolding in the cytoplasm. YLR344W Misfolding, no gene assigned.
- YLR344W_misfolding -> YLR344W_subunit in the cytoplasm. YLR344W Misfolding, no gene assigned.
- 165 H2O + 165 ATP + YLR344W_subunit -> 165 H+ + 165 phosphate + 5 L-glutamate + 2 L-methionine + 10 L-alanine + 6 L-glutamine + 165 ADP + 7 L-aspartate + 7 L-glycine + 12 L-arginine + 2 L-asparagine + 12 L-serine + 2 L-histidine + 6 L-isoleucine + 5 L-proline + 3 L-threonine + 3 L-tyrosine + 14 L-leucine + 18 L-lysine + 2 L-phenylalanine + 12 L-valine in the cytoplasm. r_YLR344W_subunit_degradation, no gene assigned.
- YLR367W_peptide -> YLR367W_folding in the cytoplasm. YLR367W folding into c, no gene assigned.
- YLR367W_folding -> YLR367W_misfolding in the cytoplasm. YLR367W Misfolding, no gene assigned.
- YLR367W_misfolding -> YLR367W_subunit in the cytoplasm. YLR367W Misfolding, no gene assigned.
- 169 H2O + 169 ATP + YLR367W_subunit -> 169 H+ + 169 phosphate + 6 L-glutamate + 4 L-methionine + 8 L-alanine + 5 L-glutamine + 169 ADP + 5 L-aspartate + 11 L-glycine + 9 L-arginine + 7 L-asparagine + 8 L-serine + L-cysteine + 4 L-histidine + 12 L-isoleucine + 3 L-proline + 5 L-threonine + L-tryptophan + 4 L-tyrosine + 11 L-leucine + 11 L-lysine + 5 L-phenylalanine + 11 L-valine in the cytoplasm. r_YLR367W_subunit_degradation, no gene assigned.
- YLR387C_peptide -> YLR387C_folding in the cytoplasm. YLR387C folding into c, no gene assigned.
- YLR387C_folding -> YLR387C_misfolding in the cytoplasm. YLR387C Misfolding, no gene assigned.
- YLR387C_misfolding -> YLR387C_subunit in the cytoplasm. YLR387C Misfolding, no gene assigned.
- 561 H2O + 561 ATP + YLR387C_subunit -> 561 H+ + 561 phosphate + 37 L-glutamate + 10 L-methionine + 19 L-alanine + 22 L-glutamine + 561 ADP + 25 L-aspartate + 21 L-glycine + 28 L-arginine + 30 L-asparagine + 35 L-serine + 9 L-cysteine + 11 L-histidine + 26 L-isoleucine + 15 L-proline + 27 L-threonine + L-tryptophan + 17 L-tyrosine + 32 L-leucine + 35 L-lysine + 15 L-phenylalanine + 18 L-valine in the cytoplasm. r_YLR387C_subunit_degradation, no gene assigned.
- YLR388W_peptide -> YLR388W_folding in the cytoplasm. YLR388W folding into c, no gene assigned.
- YLR388W_folding -> YLR388W_misfolding in the cytoplasm. YLR388W Misfolding, no gene assigned.
- YLR388W_misfolding -> YLR388W_subunit in the cytoplasm. YLR388W Misfolding, no gene assigned.
- 72 H2O + 72 ATP + YLR388W_subunit -> 72 H+ + 72 phosphate + 2 L-glutamate + 2 L-methionine + 2 L-alanine + 2 L-glutamine + 72 ADP + L-aspartate + 5 L-glycine + 8 L-arginine + 4 L-asparagine + 4 L-serine + 4 L-cysteine + 3 L-histidine + 3 L-isoleucine + L-proline + L-threonine + L-tryptophan + 2 L-tyrosine + 2 L-leucine + 4 L-lysine + 4 L-phenylalanine + 2 L-valine in the cytoplasm. r_YLR388W_subunit_degradation, no gene assigned.
- YLR397C_peptide -> YLR397C_folding in the cytoplasm. YLR397C folding into c, no gene assigned.
- YLR397C_folding -> YLR397C_misfolding in the cytoplasm. YLR397C Misfolding, no gene assigned.
- YLR397C_misfolding -> YLR397C_subunit in the cytoplasm. YLR397C Misfolding, no gene assigned.
- 1014 H2O + 1014 ATP + YLR397C_subunit -> 1014 H+ + 1014 phosphate + 57 L-glutamate + 19 L-methionine + 66 L-alanine + 15 L-glutamine + 1014 ADP + 49 L-aspartate + 57 L-glycine + 38 L-arginine + 28 L-asparagine + 69 L-serine + 7 L-cysteine + 14 L-histidine + 57 L-isoleucine + 42 L-proline + 41 L-threonine + L-tryptophan + 18 L-tyrosine + 73 L-leucine + 51 L-lysine + 27 L-phenylalanine + 52 L-valine in the cytoplasm. r_YLR397C_subunit_degradation, no gene assigned.
- YLR406C_peptide -> YLR406C_folding in the cytoplasm. YLR406C folding into c, no gene assigned.
- YLR406C_folding -> YLR406C_misfolding in the cytoplasm. YLR406C Misfolding, no gene assigned.
- YLR406C_misfolding -> YLR406C_subunit in the cytoplasm. YLR406C Misfolding, no gene assigned.
- 146 H2O + 146 ATP + YLR406C_subunit -> 146 H+ + 146 phosphate + 11 L-glutamate + 3 L-methionine + 10 L-alanine + 2 L-glutamine + 146 ADP + 4 L-aspartate + 6 L-glycine + 11 L-arginine + 4 L-asparagine + 4 L-serine + 3 L-histidine + 4 L-isoleucine + 4 L-proline + 4 L-threonine + L-tryptophan + 3 L-tyrosine + 11 L-leucine + 13 L-lysine + 3 L-phenylalanine + 13 L-valine in the cytoplasm. r_YLR406C_subunit_degradation, no gene assigned.
- YLR421C_peptide -> YLR421C_folding in the cytoplasm. YLR421C folding into c, no gene assigned.
- YLR421C_folding -> YLR421C_misfolding in the cytoplasm. YLR421C Misfolding, no gene assigned.
- YLR421C_misfolding -> YLR421C_subunit in the cytoplasm. YLR421C Misfolding, no gene assigned.
- 202 H2O + 202 ATP + YLR421C_subunit -> 202 H+ + 202 phosphate + 21 L-glutamate + 6 L-methionine + 4 L-alanine + 5 L-glutamine + 202 ADP + 9 L-aspartate + 8 L-glycine + 6 L-arginine + 10 L-asparagine + 17 L-serine + 2 L-cysteine + 11 L-isoleucine + 9 L-proline + 4 L-threonine + 4 L-tryptophan + 3 L-tyrosine + 11 L-leucine + 11 L-lysine + 7 L-phenylalanine + 9 L-valine in the cytoplasm. r_YLR421C_subunit_degradation, no gene assigned.
- YLR441C_peptide -> YLR441C_folding in the cytoplasm. YLR441C folding into c, no gene assigned.
- YLR441C_folding -> YLR441C_misfolding in the cytoplasm. YLR441C Misfolding, no gene assigned.
- YLR441C_misfolding -> YLR441C_subunit in the cytoplasm. YLR441C Misfolding, no gene assigned.
- 331 H2O + 331 ATP + YLR441C_subunit -> 331 H+ + 331 phosphate + 16 L-glutamate + 5 L-methionine + 15 L-alanine + 11 L-glutamine + 331 ADP + 13 L-aspartate + 16 L-glycine + 15 L-arginine + 11 L-asparagine + 16 L-serine + L-cysteine + 6 L-histidine + 14 L-isoleucine + 5 L-proline + 17 L-threonine + 2 L-tryptophan + 2 L-tyrosine + 22 L-leucine + 34 L-lysine + 11 L-phenylalanine + 24 L-valine in the cytoplasm. r_YLR441C_subunit_degradation, no gene assigned.
- YLR448W_peptide -> YLR448W_folding in the cytoplasm. YLR448W folding into c, no gene assigned.
- YLR448W_folding -> YLR448W_misfolding in the cytoplasm. YLR448W Misfolding, no gene assigned.
- YLR448W_misfolding -> YLR448W_subunit in the cytoplasm. YLR448W Misfolding, no gene assigned.
- 228 H2O + 228 ATP + YLR448W_subunit -> 228 H+ + 228 phosphate + 13 L-glutamate + 2 L-methionine + 14 L-alanine + 7 L-glutamine + 228 ADP + 5 L-aspartate + 7 L-glycine + 10 L-arginine + 7 L-asparagine + 7 L-serine + 2 L-histidine + 4 L-isoleucine + 10 L-proline + 11 L-threonine + L-tryptophan + 5 L-tyrosine + 20 L-leucine + 26 L-lysine + 7 L-phenylalanine + 19 L-valine in the cytoplasm. r_YLR448W_subunit_degradation, no gene assigned.
- YML024W_peptide -> YML024W_folding in the cytoplasm. YML024W folding into c, no gene assigned.
- YML024W_folding -> YML024W_misfolding in the cytoplasm. YML024W Misfolding, no gene assigned.
- YML024W_misfolding -> YML024W_subunit in the cytoplasm. YML024W Misfolding, no gene assigned.
- 176 H2O + 176 ATP + YML024W_subunit -> 176 H+ + 176 phosphate + 7 L-glutamate + 3 L-methionine + 6 L-alanine + 7 L-glutamine + 176 ADP + 7 L-aspartate + 6 L-glycine + 17 L-arginine + 6 L-asparagine + 10 L-serine + L-cysteine + L-histidine + 7 L-isoleucine + 4 L-proline + 8 L-threonine + 5 L-tyrosine + 15 L-leucine + 14 L-lysine + 2 L-phenylalanine + 11 L-valine in the cytoplasm. r_YML024W_subunit_degradation, no gene assigned.
- YML026C_peptide -> YML026C_folding in the cytoplasm. YML026C folding into c, no gene assigned.
- YML026C_folding -> YML026C_misfolding in the cytoplasm. YML026C Misfolding, no gene assigned.
- YML026C_misfolding -> YML026C_subunit in the cytoplasm. YML026C Misfolding, no gene assigned.
- 189 H2O + 189 ATP + YML026C_subunit -> 189 H+ + 189 phosphate + 7 L-glutamate + 3 L-methionine + 7 L-alanine + 8 L-glutamine + 189 ADP + 8 L-aspartate + 10 L-glycine + 16 L-arginine + 9 L-asparagine + 4 L-serine + L-cysteine + 7 L-histidine + 10 L-isoleucine + 2 L-proline + 10 L-threonine + 2 L-tryptophan + 4 L-tyrosine + 15 L-leucine + 11 L-lysine + 3 L-phenylalanine + 10 L-valine in the cytoplasm. r_YML026C_subunit_degradation, no gene assigned.
- YML063W_peptide -> YML063W_folding in the cytoplasm. YML063W folding into c, no gene assigned.
- YML063W_folding -> YML063W_misfolding in the cytoplasm. YML063W Misfolding, no gene assigned.
- YML063W_misfolding -> YML063W_subunit in the cytoplasm. YML063W Misfolding, no gene assigned.
- 331 H2O + 331 ATP + YML063W_subunit -> 331 H+ + 331 phosphate + 16 L-glutamate + 5 L-methionine + 15 L-alanine + 10 L-glutamine + 331 ADP + 13 L-aspartate + 15 L-glycine + 16 L-arginine + 13 L-asparagine + 16 L-serine + L-cysteine + 6 L-histidine + 13 L-isoleucine + 5 L-proline + 16 L-threonine + 2 L-tryptophan + 2 L-tyrosine + 23 L-leucine + 33 L-lysine + 11 L-phenylalanine + 25 L-valine in the cytoplasm. r_YML063W_subunit_degradation, no gene assigned.
- YML073C_peptide -> YML073C_folding in the cytoplasm. YML073C folding into c, no gene assigned.
- YML073C_folding -> YML073C_misfolding in the cytoplasm. YML073C Misfolding, no gene assigned.
- YML073C_misfolding -> YML073C_subunit in the cytoplasm. YML073C Misfolding, no gene assigned.
- 228 H2O + 228 ATP + YML073C_subunit -> 228 H+ + 228 phosphate + 13 L-glutamate + 3 L-methionine + 16 L-alanine + 6 L-glutamine + 228 ADP + 5 L-aspartate + 7 L-glycine + 10 L-arginine + 8 L-asparagine + 9 L-serine + 2 L-histidine + 6 L-isoleucine + 9 L-proline + 7 L-threonine + L-tryptophan + 5 L-tyrosine + 19 L-leucine + 27 L-lysine + 7 L-phenylalanine + 17 L-valine in the cytoplasm. r_YML073C_subunit_degradation, no gene assigned.
- YML092C_peptide -> YML092C_folding in the cytoplasm. YML092C folding into c, no gene assigned.
- YML092C_folding -> YML092C_misfolding in the cytoplasm. YML092C Misfolding, no gene assigned.
- YML092C_misfolding -> YML092C_subunit in the cytoplasm. YML092C Misfolding, no gene assigned.
- 325 H2O + 325 ATP + YML092C_subunit -> 325 H+ + 325 phosphate + 17 L-glutamate + 5 L-methionine + 18 L-alanine + 6 L-glutamine + 325 ADP + 14 L-aspartate + 23 L-glycine + 9 L-arginine + 6 L-asparagine + 23 L-serine + 3 L-histidine + 15 L-isoleucine + 12 L-proline + 19 L-threonine + 2 L-tryptophan + 10 L-tyrosine + 26 L-leucine + 18 L-lysine + 9 L-phenylalanine + 16 L-valine in the cytoplasm. r_YML092C_subunit_degradation, no gene assigned.
- YMR116C_peptide -> YMR116C_folding in the cytoplasm. YMR116C folding into c, no gene assigned.
- YMR116C_folding -> YMR116C_misfolding in the cytoplasm. YMR116C Misfolding, no gene assigned.
- YMR116C_misfolding -> YMR116C_subunit in the cytoplasm. YMR116C Misfolding, no gene assigned.
- 414 H2O + 414 ATP + YMR116C_subunit -> 414 H+ + 414 phosphate + 9 L-glutamate + 8 L-methionine + 35 L-alanine + 12 L-glutamine + 414 ADP + 25 L-aspartate + 22 L-glycine + 10 L-arginine + 15 L-asparagine + 28 L-serine + 2 L-cysteine + 7 L-histidine + 16 L-isoleucine + 8 L-proline + 23 L-threonine + 11 L-tryptophan + 7 L-tyrosine + 29 L-leucine + 19 L-lysine + 10 L-phenylalanine + 24 L-valine in the cytoplasm. r_YMR116C_subunit_degradation, no gene assigned.
- YMR121C_peptide -> YMR121C_folding in the cytoplasm. YMR121C folding into c, no gene assigned.
- YMR121C_folding -> YMR121C_misfolding in the cytoplasm. YMR121C Misfolding, no gene assigned.
- YMR121C_misfolding -> YMR121C_subunit in the cytoplasm. YMR121C Misfolding, no gene assigned.
- 265 H2O + 265 ATP + YMR121C_subunit -> 265 H+ + 265 phosphate + 9 L-glutamate + 2 L-methionine + 15 L-alanine + 9 L-glutamine + 265 ADP + 5 L-aspartate + 13 L-glycine + 33 L-arginine + 13 L-asparagine + 6 L-serine + L-cysteine + 5 L-histidine + 6 L-isoleucine + 7 L-proline + 10 L-threonine + 5 L-tryptophan + 12 L-tyrosine + 13 L-leucine + 22 L-lysine + 4 L-phenylalanine + 15 L-valine in the cytoplasm. r_YMR121C_subunit_degradation, no gene assigned.
- YMR142C_peptide -> YMR142C_folding in the cytoplasm. YMR142C folding into c, no gene assigned.
- YMR142C_folding -> YMR142C_misfolding in the cytoplasm. YMR142C Misfolding, no gene assigned.
- YMR142C_misfolding -> YMR142C_subunit in the cytoplasm. YMR142C Misfolding, no gene assigned.
- 258 H2O + 258 ATP + YMR142C_subunit -> 258 H+ + 258 phosphate + 14 L-glutamate + 2 L-methionine + 33 L-alanine + 9 L-glutamine + 258 ADP + 7 L-aspartate + 8 L-glycine + 26 L-arginine + 8 L-asparagine + 6 L-serine + 4 L-histidine + 10 L-isoleucine + 9 L-proline + 7 L-threonine + L-tryptophan + 3 L-tyrosine + 11 L-leucine + 20 L-lysine + 8 L-phenylalanine + 14 L-valine in the cytoplasm. r_YMR142C_subunit_degradation, no gene assigned.
- YMR143W_peptide -> YMR143W_folding in the cytoplasm. YMR143W folding into c, no gene assigned.
- YMR143W_folding -> YMR143W_misfolding in the cytoplasm. YMR143W Misfolding, no gene assigned.
- YMR143W_misfolding -> YMR143W_subunit in the cytoplasm. YMR143W Misfolding, no gene assigned.
- 185 H2O + 185 ATP + YMR143W_subunit -> 185 H+ + 185 phosphate + 6 L-glutamate + 2 L-methionine + 12 L-alanine + 6 L-glutamine + 185 ADP + 5 L-aspartate + 12 L-glycine + 10 L-arginine + 3 L-asparagine + 11 L-serine + 3 L-histidine + 8 L-isoleucine + 6 L-proline + 6 L-threonine + 6 L-tyrosine + 11 L-leucine + 17 L-lysine + 6 L-phenylalanine + 14 L-valine in the cytoplasm. r_YMR143W_subunit_degradation, no gene assigned.
- YMR194W_peptide -> YMR194W_folding in the cytoplasm. YMR194W folding into c, no gene assigned.
- YMR194W_folding -> YMR194W_misfolding in the cytoplasm. YMR194W Misfolding, no gene assigned.
- YMR194W_misfolding -> YMR194W_subunit in the cytoplasm. YMR194W Misfolding, no gene assigned.
- 130 H2O + 130 ATP + YMR194W_subunit -> 130 H+ + 130 phosphate + 5 L-glutamate + 4 L-methionine + 11 L-alanine + 130 ADP + L-aspartate + 7 L-glycine + 12 L-arginine + 5 L-asparagine + 8 L-serine + L-histidine + 8 L-isoleucine + 3 L-proline + 6 L-threonine + 2 L-tyrosine + 6 L-leucine + 14 L-lysine + 2 L-phenylalanine + 6 L-valine in the cytoplasm. r_YMR194W_subunit_degradation, no gene assigned.
- YMR230W_peptide -> YMR230W_folding in the cytoplasm. YMR230W folding into c, no gene assigned.
- YMR230W_folding -> YMR230W_misfolding in the cytoplasm. YMR230W Misfolding, no gene assigned.
- YMR230W_misfolding -> YMR230W_subunit in the cytoplasm. YMR230W Misfolding, no gene assigned.
- 136 H2O + 136 ATP + YMR230W_subunit -> 136 H+ + 136 phosphate + 10 L-glutamate + 3 L-methionine + 3 L-alanine + 10 L-glutamine + 136 ADP + 2 L-aspartate + 4 L-glycine + 6 L-arginine + 5 L-asparagine + 4 L-serine + 3 L-histidine + 5 L-isoleucine + 5 L-proline + 6 L-threonine + L-tryptophan + 11 L-tyrosine + 9 L-leucine + 9 L-lysine + 3 L-phenylalanine + 7 L-valine in the cytoplasm. r_YMR230W_subunit_degradation, no gene assigned.
- YMR242C_peptide -> YMR242C_folding in the cytoplasm. YMR242C folding into c, no gene assigned.
- YMR242C_folding -> YMR242C_misfolding in the cytoplasm. YMR242C Misfolding, no gene assigned.
- YMR242C_misfolding -> YMR242C_subunit in the cytoplasm. YMR242C Misfolding, no gene assigned.